Thiobacillus denitrificans ATCC 25259 SEED model (ModelSEED/ProjectNotebooks): Pyruvate Alanine Serine Interconversions
Organism: Thiobacillus denitrificans ATCC 25259
3 reactions and 3 genes.

1. D-Alanine:2-oxoglutarate aminotransferase (rxn00849), EC 2.6.1.21
   2-Oxoglutarate + D-Alanine <-> Pyruvate + D-Glutamate  (cytosol)
   Genes: peg.374

2. L-Alanine:glyoxylate aminotransferase (rxn00272), EC 2.6.1.44
   L-Alanine + Glyoxalate <-> Pyruvate + Glycine  (cytosol)
   Genes: peg.2582

3. L-Alanine:NAD+ oxidoreductase (deaminating) (rxn00278), EC 1.4.1.1
   H2O + NAD + L-Alanine <-> NADH + NH3 + Pyruvate + H+  (cytosol)
   Genes: peg.573